Pathway: 2-Oxocarboxylic acid metabolism - Pseudomonas izuensis
KEGG pathway piz01210
Organism: Pseudomonas izuensis (Prokaryotes > Bacteria > other Gammaproteobacteria > Pseudomonas)
Genes are placed on KEGG's reference pathway by orthology. The organism may not use every step.
Class: Pathway map

2-Oxocarboxylic acids, also called 2-oxo acids and alpha-keto acids, are the most elementary set of metabolites that includes pyruvate (2-oxopropanoate), 2-oxobutanoate, oxaloacetate (2-oxosuccinate) and 2-oxoglutarate. This diagram illustrates the architecture of chain extension and modification reaction modules for 2-oxocarboxylic acids. The chain extension module RM001 is a tricarboxylic pathway where acetyl-CoA derived carbon is used to extend the chain length by one. The chain modification modules RM002 (including RM032) and RM033, together with a reductive amination step (RC00006 or RC00036), generate basic and branched-chain amino acids, respectively. The modification module RM030 is used in the biosynthesis of glucosinolates, a class of plant secondary metabolites, for conversion to oxime followed by addition of thio-glucose moiety. Furthermore, the chain extension from 2-oxoadipate to 2-oxosuberate is followed by coenzyme B biosynthesis in methonogenic archaea.

[Valine/isoleucine biosynthesis, pyruvate => valine / 2-oxobutanoate => isoleucine (module M00019, complete in this genome)]
1) Pyruvate => (S)-2-Acetolactate. (S)-2-Acetolactate + CO2 <=> 2 Pyruvate (R00226, EC 2.2.1.6). Catalysed by acetolactate synthase I/II/III large subunit: LAB08_R08800, LAB08_R21330, LAB08_R49230, LAB08_R51920; acetolactate synthase I/III small subunit: ilvN (LAB08_R51910).
2) (S)-2-Acetolactate <=> 3-Hydroxy-3-methyl-2-oxobutanoic acid (R05071, EC 1.1.1.86). Catalysed by ketol-acid reductoisomerase: ilvC (LAB08_R51900).
3) 3-Hydroxy-3-methyl-2-oxobutanoic acid => (R)-2,3-Dihydroxy-3-methylbutanoate. (R)-2,3-Dihydroxy-3-methylbutanoate + NADP+ <=> 3-Hydroxy-3-methyl-2-oxobutanoic acid + NADPH + H+ (R04440, EC 1.1.1.86). Catalysed by ketol-acid reductoisomerase: ilvC.
  Alternative to steps 2-3: (S)-2-Acetolactate => (R)-2,3-Dihydroxy-3-methylbutanoate. (R)-2,3-Dihydroxy-3-methylbutanoate + NADP+ <=> (S)-2-Acetolactate + NADPH + H+ (R04439, EC 1.1.1.86). Catalysed by ketol-acid reductoisomerase: ilvC.
4) (R)-2,3-Dihydroxy-3-methylbutanoate => 3-Methyl-2-oxobutanoic acid. (R)-2,3-Dihydroxy-3-methylbutanoate <=> 3-Methyl-2-oxobutanoic acid + H2O (R04441, EC 4.2.1.9). Catalysed by dihydroxy-acid dehydratase: ilvD (LAB08_R36870), ilvD (LAB08_R57460).
5) 3-Methyl-2-oxobutanoic acid <=> L-Valine. L-Valine + 2-Oxoglutarate <=> 3-Methyl-2-oxobutanoic acid + L-Glutamate (R01214, EC 2.6.1.42). Catalysed by branched-chain amino acid aminotransferase: LAB08_R08680, LAB08_R32680.
6) New starting compound: 2-Oxobutanoate => (S)-2-Aceto-2-hydroxybutanoate. Pyruvate + 2-Oxobutanoate <=> (S)-2-Aceto-2-hydroxybutanoate + CO2 (R08648, EC 2.2.1.6). Catalysed by acetolactate synthase I/II/III large subunit: LAB08_R08800, LAB08_R21330, LAB08_R49230, LAB08_R51920; acetolactate synthase I/III small subunit: ilvN.
7) (S)-2-Aceto-2-hydroxybutanoate <=> (R)-3-Hydroxy-3-methyl-2-oxopentanoate (R05069, EC 1.1.1.86). Catalysed by ketol-acid reductoisomerase: ilvC.
8) (R)-3-Hydroxy-3-methyl-2-oxopentanoate => (R)-2,3-Dihydroxy-3-methylpentanoate. (R)-2,3-Dihydroxy-3-methylpentanoate + NADP+ <=> (R)-3-Hydroxy-3-methyl-2-oxopentanoate + NADPH + H+ (R05068, EC 1.1.1.86). Catalysed by ketol-acid reductoisomerase: ilvC.
9) (R)-2,3-Dihydroxy-3-methylpentanoate => (S)-3-Methyl-2-oxopentanoic acid. (R)-2,3-Dihydroxy-3-methylpentanoate <=> (S)-3-Methyl-2-oxopentanoic acid + H2O (R05070, EC 4.2.1.9). Catalysed by dihydroxy-acid dehydratase: ilvD.
10) (S)-3-Methyl-2-oxopentanoic acid <=> L-Isoleucine. L-Isoleucine + 2-Oxoglutarate <=> (S)-3-Methyl-2-oxopentanoic acid + L-Glutamate (R02199, EC 2.6.1.42). Catalysed by branched-chain amino acid aminotransferase: LAB08_R08680, LAB08_R32680.

[Citrate cycle, first carbon oxidation, oxaloacetate => 2-oxoglutarate (module M00010, complete in this genome)]
1) Oxaloacetate + Acetyl-CoA => Citrate. Citrate + CoA <=> Acetyl-CoA + H2O + Oxaloacetate (R00351, EC 2.3.3.1, 2.3.3.5). Catalysed by citrate synthase: gltA (LAB08_R45190); 2-methylcitrate synthase: prpC (LAB08_R15620).
2) Citrate => Isocitrate. Citrate <=> cis-Aconitate + H2O (R01325, EC 4.2.1.3). Catalysed by aconitate hydratase: acnA (LAB08_R16720); aconitate hydratase 2 / 2-methylisocitrate dehydratase: acnB (LAB08_R24760), acnB (LAB08_R29080), acnB (LAB08_R32180). Then: Isocitrate <=> cis-Aconitate + H2O (R01900, EC 4.2.1.3). Catalysed by aconitate hydratase: acnA; aconitate hydratase 2 / 2-methylisocitrate dehydratase: acnB. Alternatively: Citrate <=> Isocitrate (R01324, EC 4.2.1.3). Catalysed by aconitate hydratase: acnA; aconitate hydratase 2 / 2-methylisocitrate dehydratase: acnB.
3) Isocitrate => 2-Oxoglutarate. Isocitrate + NADP+ <=> Oxalosuccinate + NADPH + H+ (R01899, EC 1.1.1.42). Catalysed by isocitrate dehydrogenase: icd (LAB08_R39310), LAB08_R39330. Then: Oxalosuccinate <=> 2-Oxoglutarate + CO2 (R00268, EC 1.1.1.42). Catalysed by isocitrate dehydrogenase: icd, LAB08_R39330. Alternatively: Isocitrate + NADP+ <=> 2-Oxoglutarate + CO2 + NADPH + H+ (R00267, EC 1.1.1.42). Catalysed by isocitrate dehydrogenase: icd, LAB08_R39330.

[Ornithine biosynthesis, glutamate => ornithine (module M00028, complete in this genome)]
1) L-Glutamate => N-Acetyl-L-glutamate. Acetyl-CoA + L-Glutamate <=> CoA + N-Acetyl-L-glutamate (R00259, EC 2.3.1.1). Catalysed by glutamate N-acetyltransferase / amino-acid N-acetyltransferase: argJ (LAB08_R48720); amino-acid N-acetyltransferase: argA (LAB08_R58050); N-acetylglutamate synthase: LAB08_R22930.
2) N-Acetyl-L-glutamate => N-Acetyl-L-glutamate 5-phosphate. ATP + N-Acetyl-L-glutamate <=> ADP + N-Acetyl-L-glutamate 5-phosphate (R02649, EC 2.7.2.8). Catalysed by acetylglutamate kinase: argB (LAB08_R59080).
3) N-Acetyl-L-glutamate 5-phosphate => N-Acetyl-L-glutamate 5-semialdehyde. N-Acetyl-L-glutamate 5-semialdehyde + Orthophosphate + NADP+ <=> N-Acetyl-L-glutamate 5-phosphate + NADPH + H+ (R03443, EC 1.2.1.38). Catalysed by N-acetyl-gamma-glutamyl-phosphate reductase: LAB08_R55060.
4) N-Acetyl-L-glutamate 5-semialdehyde => N-Acetylornithine. N-Acetylornithine + 2-Oxoglutarate <=> N-Acetyl-L-glutamate 5-semialdehyde + L-Glutamate (R02283, EC 2.6.1.11). Catalysed by acetylornithine/N-succinyldiaminopimelate aminotransferase: LAB08_R08910, LAB08_R55670.
5) N-Acetylornithine => L-Ornithine. N-Acetylornithine + H2O <=> Acetate + L-Ornithine (R00669, EC 3.5.1.16). Catalysed by acetylornithine deacetylase: argE (LAB08_R53390), argE (LAB08_R58060). Alternatively: N-Acetylornithine + L-Glutamate <=> L-Ornithine + N-Acetyl-L-glutamate (R02282, EC 2.3.1.35). Catalysed by glutamate N-acetyltransferase / amino-acid N-acetyltransferase: argJ.

[Leucine biosynthesis, 2-oxoisovalerate => 2-oxoisocaproate (module M00432, complete in this genome)]
1) 3-Methyl-2-oxobutanoic acid + Acetyl-CoA => alpha-Isopropylmalate. alpha-Isopropylmalate + CoA <=> Acetyl-CoA + 3-Methyl-2-oxobutanoic acid + H2O (R01213, EC 2.3.3.13). Catalysed by 2-isopropylmalate synthase: leuA (LAB08_R09370).
2) alpha-Isopropylmalate => (2R,3S)-3-Isopropylmalate. alpha-Isopropylmalate <=> 2-Isopropylmaleate + H2O (R03968, EC 4.2.1.33). Catalysed by 3-isopropylmalate/(R)-2-methylmalate dehydratase large subunit: leuC (LAB08_R17900); 3-isopropylmalate/(R)-2-methylmalate dehydratase small subunit: leuD (LAB08_R17910). Then: (2R,3S)-3-Isopropylmalate <=> 2-Isopropylmaleate + H2O (R04001, EC 4.2.1.33). Catalysed by 3-isopropylmalate/(R)-2-methylmalate dehydratase large subunit: leuC; 3-isopropylmalate/(R)-2-methylmalate dehydratase small subunit: leuD.
3) (2R,3S)-3-Isopropylmalate => 4-Methyl-2-oxopentanoate. (2R,3S)-3-Isopropylmalate + NAD+ <=> (2S)-2-Isopropyl-3-oxosuccinate + NADH + H+ (R04426, EC 1.1.1.85). Catalysed by 3-isopropylmalate dehydrogenase: leuB (LAB08_R17930). Then: 4-Methyl-2-oxopentanoate + CO2 <=> (2S)-2-Isopropyl-3-oxosuccinate (R01652). Non-enzymatic.

[Ectoine biosynthesis, aspartate => ectoine (module M00033, partly present)]
1) L-Aspartate => 4-Phospho-L-aspartate. ATP + L-Aspartate <=> ADP + 4-Phospho-L-aspartate (R00480, EC 2.7.2.4). Catalysed by aspartate kinase: LAB08_R47350.
2) 4-Phospho-L-aspartate => L-Aspartate 4-semialdehyde. L-Aspartate 4-semialdehyde + Orthophosphate + NADP+ <=> 4-Phospho-L-aspartate + NADPH + H+ (R02291, EC 1.2.1.11). Catalysed by aspartate-semialdehyde dehydrogenase: asd (LAB08_R17940).
3) L-Aspartate 4-semialdehyde => L-2,4-Diaminobutanoate. L-Glutamate + L-Aspartate 4-semialdehyde <=> 2-Oxoglutarate + L-2,4-Diaminobutanoate (R06977, EC 2.6.1.76). Catalysed by diaminobutyrate-2-oxoglutarate transaminase: LAB08_R35790.
4) L-2,4-Diaminobutanoate => N(gamma)-Acetyldiaminobutyrate. Reaction R06978. No gene is listed for this step.
5) N(gamma)-Acetyldiaminobutyrate => Ectoine. Reaction R06979. No gene is listed for this step.

[Isoleucine biosynthesis, pyruvate => 2-oxobutanoate (module M00535, partly present)]
1) Pyruvate => (R)-2-Methylmalate. Reaction R07399. No gene is listed for this step.
2) (R)-2-Methylmalate => 2-Methylmaleate. (R)-2-Methylmalate <=> 2-Methylmaleate + H2O (R03896, EC 4.2.1.35). Catalysed by 3-isopropylmalate/(R)-2-methylmalate dehydratase large subunit: leuC; 3-isopropylmalate/(R)-2-methylmalate dehydratase small subunit: leuD.
3) 2-Methylmaleate => D-erythro-3-Methylmalate. 2-Methylmaleate + H2O <=> D-erythro-3-Methylmalate (R03898, EC 4.2.1.35). Catalysed by 3-isopropylmalate/(R)-2-methylmalate dehydratase large subunit: leuC; 3-isopropylmalate/(R)-2-methylmalate dehydratase small subunit: leuD.
4) D-erythro-3-Methylmalate => 2-Oxobutanoate. 2-Oxobutanoate + CO2 + NADH + H+ <=> D-erythro-3-Methylmalate + NAD+ (R00994, EC 1.1.1.85). Catalysed by 3-isopropylmalate dehydrogenase: leuB.

[Further reactions]
  2-Oxoglutarate <=> L-Glutamate. L-Alanine + 2-Oxoglutarate <=> Pyruvate + L-Glutamate (R00258, EC 2.6.1.2). Catalysed by alanine-synthesizing transaminase: LAB08_R43320.
  Links 2-Oxoglutarate + L-Phenylalanine and L-Glutamate + Phenylpyruvate. L-Phenylalanine + 2-Oxoglutarate <=> Phenylpyruvate + L-Glutamate (R00694, EC 2.6.1.1). Catalysed by aspartate aminotransferase: LAB08_R18700, LAB08_R18920, LAB08_R29180; aspartate aminotransferase: LAB08_R46400.
  Links 2-Oxoglutarate + L-Tyrosine and L-Glutamate + 3-(4-Hydroxyphenyl)pyruvate. L-Tyrosine + 2-Oxoglutarate <=> 3-(4-Hydroxyphenyl)pyruvate + L-Glutamate (R00734, EC 2.6.1.1). Catalysed by aspartate aminotransferase: LAB08_R18700, LAB08_R18920, LAB08_R29180; aspartate aminotransferase: LAB08_R46400.
  2-Oxoglutarate => Succinyl-CoA. 2-Oxoglutarate + CoA + NAD+ <=> Succinyl-CoA + CO2 + NADH + H+ (R08549, EC 1.2.1.105). Catalysed by 2-oxoglutarate dehydrogenase E1 component: LAB08_R36020, LAB08_R45140; dihydrolipoyl dehydrogenase: lpdA (LAB08_R32670), lpdA (LAB08_R45120), lpdA (LAB08_R60120); 2-oxoglutarate dehydrogenase E2 component (dihydrolipoamide succinyltransferase): odhB (LAB08_R45130).
  2-Oxoadipate => Glutaryl-CoA. 2-Oxoadipate + CoA + NAD+ <=> Glutaryl-CoA + CO2 + NADH + H+ (R01933, EC 1.2.1.-). Catalysed by dihydrolipoyl dehydrogenase: lpdA; 2-oxoglutarate dehydrogenase E2 component (dihydrolipoamide succinyltransferase): odhB.
  Pyruvate => Acetyl-CoA. Pyruvate + CoA + NAD+ <=> Acetyl-CoA + CO2 + NADH + H+ (R00209, EC 1.2.1.104). Catalysed by pyruvate dehydrogenase E1 component: aceE (LAB08_R04220), mdeB (LAB08_R22940); dihydrolipoyl dehydrogenase: lpdA; pyruvate dehydrogenase E2 component (dihydrolipoyllysine-residue acetyltransferase): aceF (LAB08_R04210).
  3-Methyl-2-oxobutanoic acid => 2-Methylpropanoyl-CoA. 3-Methyl-2-oxobutanoic acid + CoA + NAD+ <=> 2-Methylpropanoyl-CoA + CO2 + NADH + H+ (R01210, EC 1.2.1.25). Catalysed by 2-oxoisovalerate dehydrogenase E1 component subunit alpha: LAB08_R32640; 2-oxoisovalerate dehydrogenase E1 component subunit beta: LAB08_R32650; dihydrolipoyl dehydrogenase: lpdA; 2-oxoisovalerate dehydrogenase E2 component (dihydrolipoyl transacylase): LAB08_R32660.
  2-Oxobutanoate <=> (S)-2-Aminobutanoate. (S)-2-Aminobutanoate + 2-Oxoglutarate <=> 2-Oxobutanoate + L-Glutamate (R10991, EC 2.6.1.42). Catalysed by branched-chain amino acid aminotransferase: LAB08_R08680, LAB08_R32680.
  (S)-3-Methyl-2-oxopentanoic acid => (S)-2-Methylbutanoyl-CoA. (S)-3-Methyl-2-oxopentanoic acid + CoA + NAD+ <=> (S)-2-Methylbutanoyl-CoA + CO2 + NADH + H+ (R03171, EC 1.2.1.25). Catalysed by 2-oxoisovalerate dehydrogenase E1 component subunit alpha: LAB08_R32640; 2-oxoisovalerate dehydrogenase E1 component subunit beta: LAB08_R32650; dihydrolipoyl dehydrogenase: lpdA; 2-oxoisovalerate dehydrogenase E2 component (dihydrolipoyl transacylase): LAB08_R32660.
  Oxaloacetate <=> L-Aspartate. L-Aspartate + 2-Oxoglutarate <=> Oxaloacetate + L-Glutamate (R00355, EC 2.6.1.1). Catalysed by aspartate aminotransferase: LAB08_R18700, LAB08_R18920, LAB08_R29180; aspartate aminotransferase: LAB08_R46400.
  alpha-Isopropylmalate => (2R,3S)-3-Isopropylmalate. (2R,3S)-3-Isopropylmalate <=> alpha-Isopropylmalate (R10170, EC 4.2.1.33). Catalysed by 3-isopropylmalate/(R)-2-methylmalate dehydratase large subunit: leuC; 3-isopropylmalate/(R)-2-methylmalate dehydratase small subunit: leuD.
  (2R,3S)-3-Isopropylmalate => 4-Methyl-2-oxopentanoate. (2R,3S)-3-Isopropylmalate + NAD+ <=> 4-Methyl-2-oxopentanoate + CO2 + NADH + H+ (R10052, EC 1.1.1.85). Catalysed by 3-isopropylmalate dehydrogenase: leuB.
  4-Methyl-2-oxopentanoate <=> L-Leucine. L-Leucine + 2-Oxoglutarate <=> 4-Methyl-2-oxopentanoate + L-Glutamate (R01090, EC 2.6.1.42). Catalysed by branched-chain amino acid aminotransferase: LAB08_R08680, LAB08_R32680.
  4-Methyl-2-oxopentanoate => 3-Methylbutanoyl-CoA. 4-Methyl-2-oxopentanoate + CoA + NAD+ <=> 3-Methylbutanoyl-CoA + CO2 + NADH + H+ (R01651, EC 1.2.1.25). Catalysed by 2-oxoisovalerate dehydrogenase E1 component subunit alpha: LAB08_R32640; 2-oxoisovalerate dehydrogenase E1 component subunit beta: LAB08_R32650; dihydrolipoyl dehydrogenase: lpdA; 2-oxoisovalerate dehydrogenase E2 component (dihydrolipoyl transacylase): LAB08_R32660.
  2-(2'-Methylthio)ethylmalic acid <=> 3-(2'-Methylthio)ethylmalic acid (R08620, EC 4.2.1.170). Catalysed by 3-isopropylmalate/(R)-2-methylmalate dehydratase large subunit: leuC.
  Links 2-Oxo-5-methylthiopentanoic acid and Homomethionine. 2-Oxo-5-methylthiopentanoic acid + L-Amino acid <=> Homomethionine + 2-Oxo acid (R08622, EC 2.6.1.-). Catalysed by branched-chain amino acid aminotransferase: LAB08_R08680, LAB08_R32680.
  2-(3'-Methylthio)propylmalic acid <=> 3-(3'-Methylthio)propylmalic acid (R08624, EC 4.2.1.170). Catalysed by 3-isopropylmalate/(R)-2-methylmalate dehydratase large subunit: leuC.
  Links 2-Oxo-6-methylthiohexanoic acid and Dihomomethionine. 2-Oxo-6-methylthiohexanoic acid + L-Amino acid <=> Dihomomethionine + 2-Oxo acid (R08626, EC 2.6.1.-). Catalysed by branched-chain amino acid aminotransferase: LAB08_R08680, LAB08_R32680.
  2-(4'-Methylthio)butylmalic acid <=> 3-(4'-Methylthio)butylmalic acid (R08628, EC 4.2.1.170). Catalysed by 3-isopropylmalate/(R)-2-methylmalate dehydratase large subunit: leuC.
  2-(5'-Methylthio)pentylmalic acid <=> 3-(5'-Methylthio)pentylmalic acid (R08634, EC 4.2.1.170). Catalysed by 3-isopropylmalate/(R)-2-methylmalate dehydratase large subunit: leuC.
  2-(6'-Methylthio)hexylmalic acid <=> 3-(6'-Methylthio)hexylmalic acid (R08641, EC 4.2.1.170). Catalysed by 3-isopropylmalate/(R)-2-methylmalate dehydratase large subunit: leuC.
  2-(7'-Methylthio)heptylmalic acid <=> 3-(7'-Methylthio)heptylmalic acid (R08645, EC 4.2.1.170). Catalysed by 3-isopropylmalate/(R)-2-methylmalate dehydratase large subunit: leuC.

[Modules complete in this genome]
  Valine/isoleucine biosynthesis, pyruvate => valine / 2-oxobutanoate => isoleucine (M00019)
  Ornithine biosynthesis, glutamate => ornithine (M00028)
  Citrate cycle, first carbon oxidation, oxaloacetate => 2-oxoglutarate (M00010)
  Citrate cycle, second carbon oxidation, 2-oxoglutarate => oxaloacetate (M00011)
  Leucine biosynthesis, 2-oxoisovalerate => 2-oxoisocaproate (M00432)
  Pyruvate oxidation, pyruvate => acetyl-CoA (M00307)

[Related pathways]
  Citrate cycle (TCA cycle); Arginine biosynthesis; Alanine, aspartate and glutamate metabolism; Glycine, serine and threonine metabolism; Cysteine and methionine metabolism; Valine, leucine and isoleucine biosynthesis; Lysine biosynthesis; Lysine degradation; Pyruvate metabolism; Propanoate metabolism; Methane metabolism
